One subsystem of myb71 (jotech/gapseq), a genome-scale metabolic model of an organism or community that the file does not name: 15 reactions and 12 genes.

reaction | equation | compartment | EC | gene rule | PMID
(S)-malate:NAD+ oxidoreductase | NAD + L-Malate ⇌ H+ + NADH + Oxaloacetate | cytosol | 1.1.1.37 | MYb71_1_2500 | -
(S)-Malate:CoA ligase (ADP-forming) | ATP + CoA + L-Malate → Phosphate + ADP + Malyl-CoA | cytosol | 6.2.1.9 | MYb71_1_2498 and MYb71_1_2499 | -
D-Glycerate:NAD+ 2-oxidoreductase | NAD + Glycerate ⇌ H+ + NADH + Hydroxypyruvate | cytosol | 1.1.1.26 | MYb71_1_2214 or MYb71_1_396 or MYb71_2_2006 | -
L-Serine:glyoxylate aminotransferase | Glyoxalate + L-Serine ⇌ Glycine + Hydroxypyruvate | cytosol | 2.6.1.45 | MYb71_2_2145 | -
5,10-Methylenetetrahydrofolate:glycine hydroxymethyltransferase | H2O + Glycine + 5-10-Methylenetetrahydrofolate ⇌ L-Serine + Tetrahydrofolate | cytosol | 2.1.2.1 | MYb71_1_855 or MYb71_3_148 or MYb71_3_83 | -
5,10-methylenetetrahydromethanopterin:glycine hydroxymethyltransferase | L-Serine + H4MPT → H2O + Glycine + 5,10-Methylenetetrahydromethanopterin | cytosol | 2.1.2.1 | MYb71_1_855 or MYb71_3_148 or MYb71_3_83 | - Closed in the default model.
formaldehyde thf binding | Formaldehyde + Tetrahydrofolate → H2O + 5-10-Methylenetetrahydrofolate | cytosol | - | - | -
D-Glycerate:NADP+ 2-oxidoreductase | NADP + Glycerate ⇌ H+ + NADPH + Hydroxypyruvate | cytosol | 1.1.1.81 | MYb71_1_2214 or MYb71_1_396 or MYb71_2_2006 | -
3-phospho-D-glycerate 1,2-phosphomutase | H+ + 1,3-Bisphospho-D-glycerate → DPG | cytosol | 5.4.2.11 | MYb71_1_2080 | -
2,3-bisphospho-D-glycerate 2-phosphohydrolase | H2O + DPG → Phosphate + 2 H+ + 3-Phosphoglycerate | cytosol | 5.4.2.11 | MYb71_1_2080 | -
2-Phospho-D-glycerate 2,3-phosphomutase | 2-Phospho-D-glycerate ⇌ 3-Phosphoglycerate | cytosol | 5.4.2.11 | MYb71_1_2080 | -
3-(3,5-Diiodo-4-hydroxyphenyl)lactate:NAD+ oxidoreductase | NAD + 3-(3,5-Diiodo-4-hydroxyphenyl)lactate ⇌ H+ + NADH + 3,5-Diiodo-4-hydroxyphenylpyruvate | cytosol | 1.1.1.37 | MYb71_1_2500 | -
3-Phospho-D-erythronate hydro-lyase | 3-Phospho-D-erythronate ⇌ H2O + Phosphoenol-4-deoxy-3-tetrulosonate | cytosol | 4.2.1.11 | MYb71_1_1461 | -
ATP:(R)-glycerate 2-phosphotransferase | ATP + Glycerate → H+ + ADP + 2-Phospho-D-glycerate | cytosol | 2.7.1.165 | MYb71_1_396 | -
2-phospho-D-glycerate hydro-lyase (phosphoenolpyruvate-forming) | 2-Phospho-D-glycerate ⇌ H2O + Phosphoenolpyruvate | cytosol | 4.2.1.11 | MYb71_1_1461 | -

Subsystem: formaldehyde assimilation I (serine pathway)